Microcystis_aeruginosa_PCC_9809_net_KBase_model (jackmeersman/ComputationalBiologyResearch): Pentose and glucuronate interconversions
Organism: Microcystis aeruginosa PCC 9809
5 reactions and 5 genes.
The model file names no subsystems; reactions are grouped by the subsystem or pathway that their identifiers have in BiGG, VMH, KEGG or MetaCyc, so a group may be only a fragment of its pathway.

- L-Arabinose ⇌ L-Ribulose in the cytosol_0. L Arabinose aldose ketose isomerase (EC 5.3.1.4), encoded by kb|g.24956.CDS.1719 or kb|g.24956.CDS.2496.
- Xylose ⇌ D-Lyxulose in the cytosol_0. D xylose aldose ketose isomerase (EC 5.3.1.5), encoded by kb|g.24956.CDS.3486.
- L-Xylulose 1-phosphate ⇌ Glycerone-phosphate + Glycolaldehyde in the cytosol_0. L xylulose 1 phosphate glycolaldehyde lyase glycerone phosphate forming (EC 4.1.2.19), encoded by kb|g.24956.CDS.3822.
- UTP + Glucose-1-phosphate → PPi + UDP-glucose in the cytosol_0. UTP:alpha-D-glucose-1-phosphate uridylyltransferase (EC 2.7.7.9), encoded by unknown gene.
- H2O + 2 NAD + UDP-glucose ⇌ 2 NADH + 3 H+ + UDPglucuronate in the cytosol_0. UDP glucose NAD 6 oxidoreductase (EC 1.1.1.22), encoded by kb|g.24956.CDS.2065.